Alanine and Aspartate Metabolism in Bacillus subtilis subsp. subtilis str. 168
Subsystem of mh1_transposed_filled_constrained (YahyaFarooqi/AntiGEM), a genome-scale metabolic model of Bacillus subtilis subsp. subtilis str. 168. It holds 4 reactions and 6 genes.
The model file names no subsystems; reactions are grouped by the subsystem or pathway that their identifiers have in BiGG, VMH, KEGG or MetaCyc, so a group may be only a fragment of its pathway.

1. Alanine racemase (ALAR), EC 5.1.1.1
   L-Alanine ⇌ D-Alanine  (cytosol)
   Genes: alrA
   Rhea 20252, 20251; KEGG R00401; MetaNetX MNXR95693

2. L-alanine transaminase (ALATA_L), EC 2.6.1.2
   2-Oxoglutarate + L-Alanine ⇌ L-Glutamate + Pyruvate  (cytosol)
   Genes: yugH
   Rhea 19453, 19455; KEGG R00258; MetaNetX MNXR95698

3. Aspartate transaminase (ASPTA), EC 2.6.1.1
   2-Oxoglutarate + L-Aspartate ⇌ L-Glutamate + Oxaloacetate  (cytosol)
   Genes: aspB
   Rhea 21824, 21827; KEGG R00355; MetaNetX MNXR96079

4. Asparagine synthase (glutamine-hydrolysing) (ASNS1), EC 6.3.5.4
   L-Aspartate + ATP + L-Glutamine + H2O → AMP + L-Asparagine + L-Glutamate + H+ + Diphosphate  (cytosol)
   Genes: asnB or asnO or asnH
   Rhea 12231, 12229; KEGG R00578; MetaNetX MNXR96059